One subsystem of Methylocystis_sp (SergioBordel/ModelsMethanotrophs), a genome-scale metabolic model of an organism or community that the file does not name: 22 reactions and 26 genes.
The model file names no subsystems; reactions are grouped by the subsystem or pathway that their identifiers have in BiGG, VMH, KEGG or MetaCyc, so a group may be only a fragment of its pathway.

- ATP + Oxaloacetate -> ADP + CO2 + Phosphoenolpyruvate in the cytosol_0. ATP oxaloacetate carboxy lyase transphosphorylatingphosphoenolpyruvate forming (EC 4.1.1.49), encoded by 6666666.293523.peg.1472.
- Oxaloacetate + ITP <-> CO2 + Phosphoenolpyruvate + IDP in the cytosol_0. ITP oxaloacetate carboxy lyase adding ITP phosphoenolpyruvate forming (EC 4.1.1.32), encoded by 6666666.293523.peg.4301.
- ATP + Pyruvate <-> ADP + Phosphoenolpyruvate + H+ in the cytosol_0. ATP pyruvate 2 O phosphotransferase (EC 2.7.1.40), encoded by 6666666.293523.peg.4201.
- 2-Phospho-D-glycerate <-> H2O + Phosphoenolpyruvate in the cytosol_0. 2 phospho D glycerate hydro lyase phosphoenolpyruvate forming (EC 4.2.1.11), encoded by 6666666.293523.peg.3568.
- Oxaloacetate + GTP -> CO2 + GDP + Phosphoenolpyruvate in the cytosol_0. GTP oxaloacetate carboxy lyase adding GTPphosphoenolpyruvate forming (EC 4.1.1.32), encoded by 6666666.293523.peg.4301.
- NAD + L-Lactate -> NADH + Pyruvate + H+ in the cytosol_0. (S)-Lactate:NAD+ oxidoreductase (EC 1.1.1.27), encoded by (6666666.293523.peg.4106 or 6666666.293523.peg.4059) or (6666666.293523.peg.4059 or 6666666.293523.peg.4106).
- Pyruvate + TPP + H+ -> CO2 + 2-Hydroxyethyl-ThPP in the cytosol_0. pyruvate thiamin diphosphate acetaldehydetransferase decarboxylating (EC 1.2.4.1, 2.2.1.6, 4.1.1.1), encoded by (6666666.293523.peg.2476 and (6666666.293523.peg.3332 or 6666666.293523.peg.2477)) or (6666666.293523.peg.736 and 6666666.293523.peg.735).
- Lipoamide + 2-Hydroxyethyl-ThPP <-> TPP + S-Acetyldihydrolipoamide in the cytosol_0. 2-(alpha-Hydroxyethyl)thiamine diphosphate:lipoamide (EC 1.2.4.1), encoded by 6666666.293523.peg.736 and 6666666.293523.peg.735.
- ATP + beta-D-Glucose <-> ADP + H+ + beta-D-Glucose 6-phosphate in the cytosol_0. ATP beta D glucose 6 phosphotransferase (EC 2.7.1.1, 2.7.1.2), encoded by 6666666.293523.peg.76.
- beta-D-Glucose 6-phosphate <-> D-fructose-6-phosphate in the cytosol_0. beta-D-Glucose 6-phosphate ketol-isomerase (EC 5.3.1.9), encoded by 6666666.293523.peg.4265.
- D-glucose-6-phosphate <-> beta-D-Glucose 6-phosphate in the cytosol_0. alpha-D-Glucose 6-phosphate ketol-isomerase (EC 5.1.3.15, 5.3.1.9), encoded by 6666666.293523.peg.4265.
- 2-Phospho-D-glycerate <-> 3-Phosphoglycerate in the cytosol_0. 2-Phospho-D-glycerate 2,3-phosphomutase (EC 5.4.2.1, 5.4.2.11, 5.4.2.12), encoded by 6666666.293523.peg.723.
- ATP + 3-Phosphoglycerate <-> ADP + 1,3-Bisphospho-D-glycerate in the cytosol_0. ATP:3-phospho-D-glycerate 1-phosphotransferase (EC 2.7.2.3), encoded by 6666666.293523.peg.2853.
- NAD + Phosphate + Glyceraldehyde3-phosphate <-> NADH + H+ + 1,3-Bisphospho-D-glycerate in the cytosol_0. D-Glyceraldehyde-3-phosphate:NAD+ oxidoreductase(phosphorylating) (EC 1.2.1.12, 1.2.1.59), encoded by 6666666.293523.peg.66 or 6666666.293523.peg.2852.
- H+ + 1,3-Bisphospho-D-glycerate <-> DPG in the cytosol_0. 3 phospho D glycerate 1 2 phosphomutase (EC 5.4.2.1, 5.4.2.4), encoded by 6666666.293523.peg.4085.
- NADPH + H+ + 1,3-Bisphospho-D-glycerate -> NADP + Phosphate + Glyceraldehyde3-phosphate in the cytosol_0. D-Glyceraldehyde-3-phosphate:NADP+ oxidoreductase(phosphorylating) (EC 1.2.1.13, 1.2.1.59), encoded by 6666666.293523.peg.66 or 6666666.293523.peg.2852.
- Glyceraldehyde3-phosphate <-> Glycerone-phosphate in the cytosol_0. D glyceraldehyde 3 phosphate aldose ketose isomerase (EC 5.3.1.1), encoded by 6666666.293523.peg.4142.
- NAD + Ethanol <-> NADH + H+ + Acetaldehyde in the cytosol_0. Ethanol:NAD+ oxidoreductase (EC 1.1.1.1, 1.1.1.71), encoded by (6666666.293523.peg.1210 or 6666666.293523.peg.2675) or (6666666.293523.peg.2675 or 6666666.293523.peg.1210).
- H2O + NAD + Acetaldehyde -> NADH + Acetate + 2 H+ in the cytosol_0. Acetaldehyde:NAD+ oxidoreductase (EC 1.2.1.3, 1.2.1.5), encoded by 6666666.293523.peg.2092.
- ATP + CoA + Acetate -> PPi + AMP + Acetyl-CoA + H+ in the cytosol_0. Acetate:CoA ligase (AMP-forming) (EC 6.2.1.1), encoded by 6666666.293523.peg.2757 or 6666666.293523.peg.981.
- Acetyl-CoA + Dihydrolipoamide -> CoA + S-Acetyldihydrolipoamide in the cytosol_0. acetyl-CoA:enzyme N6-(dihydrolipoyl)lysine S-acetyltransferase (EC 2.3.1.12), encoded by 6666666.293523.peg.734.
- Glucose-1-phosphate <-> D-glucose-6-phosphate in the cytosol_0. alpha-D-Glucose 1-phosphate 1,6-phosphomutase (EC 5.4.2.2, 5.4.2.5), encoded by 6666666.293523.peg.3538.

Subsystem: Glycolysis / Gluconeogenesis